Path2Models BMID000000142481: Xylene degradation
Organism: Listeria monocytogenes N53-1
3 reactions and 3 genes.
The model assigns no subsystems; reactions are grouped by the KEGG pathway of their KEGG reaction, so a group may be only a fragment of its pathway. Arrows are two-way because the pipeline did not curate directions.

- H(+) + NADH(2-) + acetyl-CoA(4-) <=> CoA + acetaldehyde + NAD(+) in the intracellular. acetaldehyde:NAD+ oxidoreductase (CoA-acetylating) (EC 1.2.1.10), encoded by BN419_1925. KEGG R00228.
- H(+) + NADH(2-) + propionyl-CoA(4-) <=> CoA + NAD(+) + propanal in the intracellular. propanal:NAD+ oxidoreductase (CoA-acylating) (EC 1.2.1.10, 1.2.1.27), encoded by BN419_1365. KEGG R09097.
- 2-Hydroxy-5-methyl-cis,cis-muconate <=> 5-methyl-2-oxo-3-hexene-1,6-dioate in the intracellular. 2-Hydroxy-5-methyl-cis,cis-muconate 2-Oxo-5-methyl-cis-muconate isomerase (EC 5.3.2.-), encoded by BN419_3046. KEGG R05389.

Genes: BN419_1925, BN419_1365, BN419_3046